MetaCyc:L-phenylalanine biosynthesis II in Arabidopsis thaliana
Subsystem of Model Exported from COBRA Toolbox (emilpaulitz/PCM), a genome-scale metabolic model of Arabidopsis thaliana. It holds 3 reactions and 1 gene.

- Chorismate <-> Prephenate in the chloroplast. Chorismate pyruvatemutase (EC 5.4.99.5), no gene assigned. Rhea 13897, 13898; KEGG R01715; MetaNetX MNXR153200.
- Oxaloacetate + Arogenate <-> Aspartate + Prephenate in the chloroplast. L-arogenate:2-oxoglutarate aminotransferase (EC 2.6.1.57, 2.6.1.78), encoded by AAT [At2g22250]. Rhea 20445, 20446; KEGG R01731; MetaNetX MNXR147400. Imported from aragem model, gpr from Uniprot
- H+, proton + Arogenate -> H2O, water + CO2, carbon dioxide + Phenylalanine in the chloroplast. AGN dehydratase (EC 4.2.1.91), no gene assigned. Rhea 12536, 12537; KEGG R00691; MetaNetX MNXR95958.